AGORA2 Salmonella enterica subsp enterica serovar Agona str 40 E 08: Fructose and mannose metabolism
Organism: Salmonella enterica subsp enterica serovar Agona str 40 E 08
29 reactions and 59 genes.

- 2-(alpha-D-Mannosyl)-3-phosphoglycerate + H2O ⇌ H+ + 2(alpha-D-Mannosyl)-D-glycerate + phosphate in the cytosol. alpha-D-mannosyl-3-phosphoglycerate phosphohydrolase, encoded by WP_000127031.1.
- beta-D-Fructose 2-phosphate + H2O ⇌ D-Fructose + H+ + phosphate in the cytosol. D-Fructose 2-phosphate phosphatase, encoded by WP_000830109.1.
- ATP + D-Fructose → ADP + D-Fructose 6-phosphate + H+ in the cytosol. Hexokinase (D-Fructose:ATP) (EC 2.7.1.1, 2.7.1.4), encoded by WP_001219283.1 or SA40A_RS28220.
- ADP + D-Fructose 6-phosphate ⇌ AMP + D-Fructose 1,6-bisphosphate + H+ in the cytosol. ADP:D-fructose-6-phosphate 1-phosphotransferase, encoded by WP_001520529.1 or SA40A_RS26245 or SA40A_RS15050 or WP_000350272.1 or WP_000844730.1.
- D-Mannitol 1-phosphate + NAD+ ⇌ D-Fructose 6-phosphate + H+ + NADH in the cytosol. mannitol-1-phosphate 5-dehydrogenase (EC 1.1.1.17), encoded by (WP_031602417.1 or SA40A_RS15595) or (SA40A_RS15595 or WP_031602417.1).
- D-Mannose 6-phosphate ⇌ D-Fructose 6-phosphate in the cytosol. Mannose-6-Phosphate Isomerase (EC 5.3.1.8), encoded by SA40A_RS25435 or SA40A_RS22825 or SA40A_RS12555 or SA40A_RS22720 or WP_001170625.1.
- NAD+ + D-Sorbitol 6-phosphate ⇌ D-Fructose 6-phosphate + H+ + NADH in the cytosol. sorbitol-6-phosphate dehydrogenase (EC 1.1.1.140), encoded by SA40A_RS08930 or SA40A_RS08930.
- ATP + D-Fructose → ADP + D-Fructose 1-phosphate + H+ in the cytosol. Ketohexokinase (EC 2.7.1.3), encoded by SA40A_RS24665.
- D-Fructose 1-phosphate ⇌ Dihydroxyacetone phosphate + D-Glyceraldehyde in the cytosol. D-Fructose 1-Phosphate D-Glyceraldehyde-3-Phosphate-Lyase (EC 4.1.2.13), encoded by SA40A_RS07780.
- L-Fuculose 1-phosphate ⇌ Dihydroxyacetone phosphate + (S)-lactaldehyde in the cytosol. L-fuculose 1-phosphate aldolase (EC 4.1.2.17), encoded by SA40A_RS08225 or SA40A_RS19590.
- L-Rhamnulose 1-phosphate ⇌ Dihydroxyacetone phosphate + (S)-lactaldehyde in the cytosol. Rhamnulose-1-phosphate aldolase (EC 4.1.2.19), encoded by WP_001179685.1 or SA40A_RS25135.
- ATP + D-Glyceraldehyde → ADP + Glyceraldehyde 3-phosphate + H+ in the cytosol. Triokinase (EC 2.7.1.28), encoded by WP_000706369.1 or SA40A_RS08295 or WP_000706487.1 or WP_000706331.1 or SA40A_RS20220 or SA40A_RS11260.
- D-glucose ⇌ D-Fructose in the cytosol. xylose isomerase (EC 5.3.1.5), encoded by (WP_001149561.1 or SA40A_RS15730) or (WP_000790027.1 or SA40A_RS22110).
- ATP + Erythritol ⇌ ADP + D-Erythritol 4-phosphate in the cytosol. ATP:erythritol 4-phosphotransferase, encoded by WP_000136808.1 or SA40A_RS25360.
- beta-D-fructofuranose 2,6-bisphosphate(4-) + H2O → D-Fructose 6-phosphate + phosphate in the cytosol. Fructose-2, 6-Bisphosphate 2-Phosphatase (EC 3.1.3.46), encoded by SA40A_RS25265 or SA40A_RS11110 or SA40A_RS21605.
- L-fucose ⇌ L-fuculose in the cytosol. L-fucose isomerase (EC 5.3.1.25), encoded by SA40A_RS08215 or WP_000724126.1.
- ATP + L-fuculose → ADP + L-Fuculose 1-phosphate + H+ in the cytosol. L-fuculokinase (EC 2.7.1.51), encoded by WP_000806795.1 or SA40A_RS08210.
- ATP + L-fucose → ADP + L-Fucose 1-phosphate + H+ in the cytosol. Fucokinase (EC 2.7.1.52), encoded by WP_000091249.1 or SA40A_RS23355.
- GDP + H+ + D-Mannose 1-phosphate → GDP-alpha-D-mannose(2-) + phosphate in the cytosol. Mannose-1-Phosphate Guanylyltransferase (GDP) (EC 2.7.7.22), encoded by (SA40A_RS22720 or SA40A_RS22825) or (SA40A_RS22825 or SA40A_RS22720).
- GDP-alpha-D-mannose(2-) → GDP-4-dehydro-6-deoxy-alpha-D-mannose(2-) + H2O in the cytosol. GDP-D-Mannose Dehydratase (EC 4.2.1.47), encoded by WP_000048160.1 or SA40A_RS22845.
- GDP-4-dehydro-6-deoxy-alpha-D-mannose(2-) + H+ + NADPH → GDP-L-fucose(2-) + NADP+ in the cytosol. GDP-L-Fucose Synthase (EC 1.1.1.271), encoded by SA40A_RS22840.
- H2O + mannotriose (beta-1,4) ⇌ D-Galactose + Melibiose in the cytosol. Alpha-galactosidase (EC 3.2.1.22), encoded by SA40A_RS14450.
- D-Mannitol + NAD+ ⇌ H+ + D-Mannose + NADH in the cytosol. mannitol:NAD+ 1-oxidoreductase, encoded by WP_000965537.1.
- ATP + D-Mannose → ADP + H+ + D-Mannose 6-phosphate in the cytosol. Hexokinase (D-Mannose:ATP) (EC 2.7.1.1, 2.7.1.7), no gene assigned.
- D-Mannose 1-phosphate ⇌ D-Mannose 6-phosphate in the cytosol. Phosphomannomutase (EC 5.4.2.8), encoded by SA40A_RS22715 or WP_001103634.1 or SA40A_RS22820.
- L-Rhamnose ⇌ L-Rhamnulose in the cytosol. L-rhamnose isomerase (EC 5.3.1.14), encoded by (WP_000211462.1 or SA40A_RS25130) or (WP_000211462.1 or SA40A_RS25130).
- ATP + L-Rhamnulose → ADP + H+ + L-Rhamnulose 1-phosphate in the cytosol. rhamnulokinase (EC 2.7.1.5), encoded by WP_000143953.1 or SA40A_RS25125.
- NAD+ + D-glucitol → D-Fructose + H+ + NADH in the cytosol. D-Sorbitol Dehydrogenase (D-Fructose Producing) (EC 1.1.1.14, 1.1.1.15), no gene assigned.
- H2O + NAD+ + Salicylaldehyde ⇌ 2 H+ + NADH + Salicylic acid, o-Hydroxybenzoic acid in the cytosol. salicylaldehyde:NAD+ oxidoreductase, encoded by WP_001289141.1 or SA40A_RS16310 or WP_000799940.1.

Genes: WP_001520529.1, SA40A_RS26245, SA40A_RS15050, WP_000350272.1, WP_000844730.1, WP_000127031.1, WP_000830109.1, WP_000136808.1, SA40A_RS25360, SA40A_RS07780, SA40A_RS25265, SA40A_RS11110, SA40A_RS21605, SA40A_RS08215, WP_000724126.1, WP_000806795.1, SA40A_RS08210, SA40A_RS08225, SA40A_RS19590, WP_000091249.1, SA40A_RS23355, SA40A_RS22840, WP_000048160.1, SA40A_RS22845, WP_001219283.1, SA40A_RS28220, SA40A_RS24665, WP_031602417.1, SA40A_RS15595, SA40A_RS22720, SA40A_RS22825, SA40A_RS25435, SA40A_RS12555, WP_001170625.1, SA40A_RS14450, WP_000965537.1, SA40A_RS22715, WP_001103634.1, SA40A_RS22820, WP_000211462.1, SA40A_RS25130, WP_000143953.1, SA40A_RS25125, WP_001179685.1, SA40A_RS25135, SA40A_RS08930, WP_001289141.1, SA40A_RS16310, WP_000799940.1, WP_000706369.1, SA40A_RS08295, WP_000706487.1, WP_000706331.1, SA40A_RS20220, SA40A_RS11260, WP_001149561.1, SA40A_RS15730, WP_000790027.1, SA40A_RS22110